gamma-resorcylate degradation I in Nostoc punctiforme
Subsystem of Nostoc-punctiforme (paromita98/RECONSTRUCTION-OF-GENOME-SCALE-METABOLIC-MODEL), a genome-scale metabolic model of Nostoc punctiforme. It holds 3 reactions and 3 genes.

- H+ + NADH + Maleylacetate → NAD + 3-Oxoadipate in the cytosol. 3-oxoadipate:NAD+ oxidoreductase (EC 1.3.1.32), encoded by NC_010628_1_1438454_1439893 or NC_010628_1_5750483_5749086 or NC_010628_1_6551377_6552798.
- H+ + NADPH + Maleylacetate → NADP + 3-Oxoadipate in the cytosol. 3-oxoadipate:NADP+ oxidoreductase (EC 1.3.1.32), encoded by NC_010628_1_1438454_1439893 or NC_010628_1_5750483_5749086 or NC_010628_1_6551377_6552798.
- H+ + NADH + 5-Methylmaleylacetate → NAD + 2-Methyl-3-oxoadipate in the cytosol. maleylacetate reductase (EC 1.3.1.32), encoded by NC_010628_1_1438454_1439893 or NC_010628_1_5750483_5749086 or NC_010628_1_6551377_6552798.